CHCC6086 (Chrats-Melkonian/mi_cheese): Purine and Pyrimidine Biosynthesis
Organism: an organism or community that the file does not name
22 reactions and 22 genes.
The model file names no subsystems; reactions are grouped by the subsystem or pathway that their identifiers have in BiGG, VMH, KEGG or MetaCyc, so a group may be only a fragment of its pathway.

reaction | equation | compartment | EC | gene rule | PMID
Phosphoribosylaminoimidazole carboxylase (mutase rxn) | 5-amino-1-(5-phospho-D-ribosyl)imidazole-4-carboxylate <-> 5-phosphoribosyl-5-carboxyaminoimidazole | cytosol | 5.4.99.18 | CHCC6086_ID_19_214 | -
Aspartate carbamoyltransferase | L-Aspartate + Carbamoyl phosphate -> N-Carbamoyl-L-aspartate + H+ + Phosphate | cytosol | 2.1.3.2 | CHCC6086_ID_19_124 | -
Dihydroorotase | (S)-Dihydroorotate + H2O <-> N-Carbamoyl-L-aspartate + H+ | cytosol | 3.5.2.3 | CHCC6086_ID_11_18 | -
CTP synthase (glutamine) | ATP + L-Glutamine + H2O + UTP -> ADP + CTP + L-Glutamate + 2 H+ + Phosphate | cytosol | 6.3.4.2 | CHCC6086_ID_15_164 | -
Dihydoorotic acid dehydrogenase  irreversible | (S)-Dihydroorotate + O2 -> Hydrogen peroxide + Orotate | cytosol | 1.3.99.11 | CHCC6086_ID_19_178 or (CHCC6086_ID_11_364 and CHCC6086_ID_11_365) | -
Orotate phosphoribosyltransferase | Orotidine 5'-phosphate + Diphosphate <-> Orotate + 5-Phospho-alpha-D-ribose 1-diphosphate | cytosol | 2.4.2.10 | CHCC6086_ID_11_17 | -
Glutamine phosphoribosyldiphosphate amidotransferase | L-Glutamine + H2O + 5-Phospho-alpha-D-ribose 1-diphosphate -> L-Glutamate + Diphosphate + 5-Phospho-beta-D-ribosylamine | cytosol | 2.4.2.14 | CHCC6086_ID_19_198 | -
Phosphoribosylglycinamide synthase | ATP + Glycine + 5-Phospho-beta-D-ribosylamine <-> ADP + N1-(5-Phospho-D-ribosyl)glycinamide + H+ + Phosphate | cytosol | 6.3.4.13 | CHCC6086_ID_19_213 | -
Phosphoribosylglycinamide formyltransferase | 10-Formyltetrahydrofolate + N1-(5-Phospho-D-ribosyl)glycinamide <-> N2-Formyl-N1-(5-phospho-D-ribosyl)glycinamide + H+ + 5,6,7,8-Tetrahydrofolate | cytosol | 2.1.2.2 | CHCC6086_ID_19_204 | -
Phosphoribosylaminoimidazolecarboxamide formyltransferase | 10-Formyltetrahydrofolate + 5-Amino-1-(5-Phospho-D-ribosyl)imidazole-4-carboxamide <-> 5-Formamido-1-(5-phospho-D-ribosyl)imidazole-4-carboxamide + 5,6,7,8-Tetrahydrofolate | cytosol | 2.1.2.3 | CHCC6086_ID_19_209 | -
Orotidine-5'-phosphate decarboxylase | H+ + Orotidine 5'-phosphate -> CO2 + UMP | cytosol | 4.1.1.23 | CHCC6086_ID_11_363 | -
Phosphoribosylaminoimidazole synthase | ATP + 2-(Formamido)-N1-(5-phospho-D-ribosyl)acetamidine -> ADP + 5-amino-1-(5-phospho-D-ribosyl)imidazole + 2 H+ + Phosphate | cytosol | 6.3.3.1 | CHCC6086_ID_19_203 | -
Phosphoribosylaminoimidazole carboxylase | 5-amino-1-(5-phospho-D-ribosyl)imidazole + ATP + Bicarbonate -> 5-phosphoribosyl-5-carboxyaminoimidazole + ADP + H+ + Phosphate | cytosol | 6.3.4.18 | CHCC6086_ID_19_215 | -
Phosphoribosylaminoimidazolesuccinocarboxamide synthase | 5-amino-1-(5-phospho-D-ribosyl)imidazole-4-carboxylate + L-Aspartate + ATP -> (S)-2-[5-Amino-1-(5-phospho-D-ribosyl)imidazole-4-carboxamido]succinate + ADP + H+ + Phosphate | cytosol | 6.3.2.6 | CHCC6086_ID_19_193 | -
Adenylosuccinate lyase | (S)-2-[5-Amino-1-(5-phospho-D-ribosyl)imidazole-4-carboxamido]succinate <-> 5-Amino-1-(5-Phospho-D-ribosyl)imidazole-4-carboxamide + Fumarate | cytosol | 4.3.2.2 | CHCC6086_ID_19_85 | -
Adenylsuccinate lyase | N6-(1,2-Dicarboxyethyl)-AMP <-> AMP + Fumarate | cytosol | 4.3.2.2 | CHCC6086_ID_19_85 | -
Fumarate dependent DHORD | (S)-Dihydroorotate + Fumarate -> Orotate + Succinate | cytosol | 1.3.98.1 | CHCC6086_ID_19_178 | -
Adenylosuccinate synthase | L-Aspartate + GTP + IMP -> N6-(1,2-Dicarboxyethyl)-AMP + GDP + 2 H+ + Phosphate | cytosol | 6.3.4.4 | CHCC6086_ID_1_27 | -
Guanylate kinase  GMPdATP | DATP + GMP <-> DADP + GDP | cytosol | 2.7.4.8 | CHCC6086_ID_18_31 | -
GMP reductase | GMP + 2 H+ + NADPH -> IMP + NADP+ + Ammonium | cytosol | 1.7.1.7 | CHCC6086_ID_11_93 | -
IMP dehydrogenase | H2O + IMP + NAD+ -> H+ + NADH + Xanthosine 5'-phosphate | cytosol | 1.1.1.205 | CHCC6086_ID_2_113 | -
GMP synthase | ATP + L-Glutamine + H2O + Xanthosine 5'-phosphate -> AMP + L-Glutamate + GMP + 2 H+ + Diphosphate | cytosol | 6.3.5.2 | CHCC6086_ID_19_241 | -

Genes: CHCC6086_ID_19_85, CHCC6086_ID_1_27, CHCC6086_ID_19_209, CHCC6086_ID_19_215, CHCC6086_ID_19_214, CHCC6086_ID_19_124, CHCC6086_ID_15_164, CHCC6086_ID_19_178, CHCC6086_ID_11_364, CHCC6086_ID_11_365, CHCC6086_ID_11_18, CHCC6086_ID_19_204, CHCC6086_ID_18_31, CHCC6086_ID_19_198, CHCC6086_ID_11_93, CHCC6086_ID_19_241, CHCC6086_ID_2_113, CHCC6086_ID_11_363, CHCC6086_ID_11_17, CHCC6086_ID_19_213, CHCC6086_ID_19_203, CHCC6086_ID_19_193